A KEGG organism pathway
Organism: Corynebacterium ulcerans 210931 (Prokaryotes > Bacteria > Actinomycetota > Corynebacterium)
Derived from the reference map by orthology, which does not show that the pathway is active here.

Genes:
* trpE (Cul210931_2266): Anthranilate synthase component I [K01657; EC 4.1.3.27]
* trpG (Cul210931_2267): Anthranilate synthase component II [K01658; EC 4.1.3.27]
* aroG (Cul210931_1486): Phospho-2-dehydro-3-deoxyheptonate aldolase [K01626; EC 2.5.1.54]
* fad15 (Cul210931_1608): Long-chain-fatty-acid-CoA ligase [K01897; EC 6.2.1.3]
* lcfA1 (Cul210931_0303): Long-chain-fatty-acid--CoA ligase [K01897; EC 6.2.1.3]
* glxR (Cul210931_0253): CRP/FNR family transcriptional regulator [K10914]
* ribD (Cul210931_1181): Riboflavin biosynthesis protein RibD [K11752; EC 3.5.4.26, 1.1.1.193]
* Cul210931_1686: Hypothetical protein [K09936]
* oppA3 (Cul210931_0806): Oligopeptide-binding protein [K15580]
* oppB3 (Cul210931_0807): Oligopeptide transport system permease protein [K15581]
* oppC3 (Cul210931_0808): Oligopeptide transport system permease protein [K15582]
* oppD2 (Cul210931_0809): Oligopeptide transport ATP-binding protein [K10823, K15583]
* oppA5 (Cul210931_2241): Oligopeptide-binding protein oppA [K02035]
* oppA4 (Cul210931_1232): Oligopeptide-binding protein [K02035]
* Cul210931_2058: Putative substrate-binding transport protein [K02035]
* oppA2 (Cul210931_0670): Oligopeptide-binding protein [K02035]
* appA5 (Cul210931_1624): ABC-type dipeptide transport system, periplasmic componen [K02035]
* Cul210931_1635: ABC-transport system solute-binding protein [K02035]
* Cul210931_0967: Hypothetical protein [K02035]
* oppB5 (Cul210931_2057): Oligopeptide transport system permease protein [K02033]
* oppB2 (Cul210931_0671): Oligopeptide transport system permease protein [K02033]
* oppB4 (Cul210931_1625): Oligopeptide transport system permease protein [K02033]
* Cul210931_1634: Hypothetical protein [K02033]
* Cul210931_0963: Hypothetical protein [K02033]
* oppC2 (Cul210931_0672): Oligopeptide transport system permease protein [K02034]
* oppC4 (Cul210931_1626): Oligopeptide transport system permease protein [K02034]
* Cul210931_0964: Hypothetical protein [K02034]
* oppCD1 (Cul210931_2056): Oligopeptide transport system permease protein [K02031]
* oppCD2 (Cul210931_2243): Oligopeptide transport ATP-binding protein [K02031]
* oppD (Cul210931_0673): Oligopeptide transport ATP-binding protein [K02031]
* oppDF2 (Cul210931_1627): Oligopeptide transport ATP-binding protein OppD [K02031]
* Cul210931_0965: Hypothetical protein [K02031]
* oppD3 (Cul210931_2055): Oligopeptide ABC transporter, ATP-binding protein [K02032]
* oppF (Cul210931_2244): Oligopeptide transport ATP-binding protein OppF [K02032]
* Cul210931_2177: 60Kd inner membrane protein [K03217]
* yidC1 (Cul210931_2293): Inner membrane protein translocase component YidC [K03217]
* Cul210931_1707: Peptidase, S8A (Subtilisin) family protein [K14645; EC 3.4.21.-]
* secE (Cul210931_0356): Protein translocase subunit [K03073]
* secG (Cul210931_1168): Protein-export membrane protein [K03075]
* secY (Cul210931_0437): Protein translocase subunit [K03076]
* secN (Cul210931_1235): Preprotein translocase subunit YajC [K03210]
* secA2 (Cul210931_1055): Protein translocase subunit [K03070; EC 7.4.2.8]
* secA1 (Cul210931_0577): Protein translocase subunit [K03070; EC 7.4.2.8]
* ftsY (Cul210931_1405): Signal recognition particle receptor FtsY (SRP receptor) [K03110]
* ffh (Cul210931_1402): Signal recognition particle protein [K03106; EC 3.6.5.4]
* Cul210931_0069: ABC transporter ATP-binding protein [K20490]
* Cul210931_0068: Hypothetical protein [K20491]

Name of this pathway: Quorum sensing - Corynebacterium ulcerans 210931
KEGG pathway cuq02024
Class: Cellular Processes > Cellular community - prokaryotes
